Cardiolipin Biosynthesis CL(18:1(9Z)/22:5(4Z,7Z,10Z,13Z,16Z)/18:1(9Z)/16:1(9Z)) (SMP0293410)

Organism: Mus musculus
Category: Metabolite Pathway / Metabolic

Description
Cardiolipin (CL) is an important component of the inner mitochondrial membrane where it constitutes about 20% of the total lipid composition. It is essential for the optimal function of numerous enzymes that are involved in mitochondrial energy metabolism (Wikipedia). Cardiolipin biosynthesis occurs mainly in the mitochondria, but there also exists an alternative synthesis route for CDP-diacylglycerol that takes place in the endoplasmic reticulum. This second route may supplement this pathway. All membrane-localized enzymes are coloured dark green in the image. First, dihydroxyacetone phosphate (or glycerone phosphate) from glycolysis is used by the cytosolic enzyme glycerol-3-phosphate dehydrogenase [NAD(+)] to synthesize sn-glycerol 3-phosphate. Second, the mitochondrial outer membrane enzyme glycerol-3-phosphate acyltransferase esterifies an acyl-group to the sn-1 position of sn-glycerol 3-phosphate to form 1-acyl-sn-glycerol 3-phosphate (lysophosphatidic acid or LPA). Third, the enzyme 1-acyl-sn-glycerol-3-phosphate acyltransferase converts LPA into phosphatidic acid (PA or 1,2-diacyl-sn-glycerol 3-phosphate) by esterifying an acyl-group to the sn-2 position of the glycerol backbone. PA is then transferred to the inner mitochondrial membrane to continue cardiolipin synthesis. Fourth, magnesium-dependent phosphatidate cytidylyltransferase catalyzes the conversion of PA into CDP-diacylglycerol. Fifth, CDP-diacylglycerol--glycerol-3-phosphate 3-phosphatidyltransferase synthesizes phosphatidylglycerophosphate (PGP). Sixth, phosphatidylglycerophosphatase and protein-tyrosine phosphatase dephosphorylates PGP to form phosphatidylglycerol (PG). Last, cardiolipin synthase catalyzes the synthesis of cardiolipin by transferring a phosphatidyl group from a second CDP-diacylglycerol to PG. It requires a divalent metal cation cofactor.

Proteins
Glycerol-3-phosphate dehydrogenase [NAD(+)], cytoplasmic (Gpd1, P13707); Glycerol-3-phosphate dehydrogenase [NAD(+)], cytoplasmic (Gpd1, Q5DTS5); 1-Acyl-sn-glycerol-3-phosphate acyltransferase epsilon (Agpat5, Q9D1E8); 1-acyl-sn-glycerol-3-phosphate acyltransferase epsilon (Agpat5, Q8CGN6); Phosphatidate cytidylyltransferase 2 (Cds2, Q99L43); Phosphatidate cytidylyltransferase 2 (Cds2, Q6NSU1); CDP-diacylglycerol--glycerol-3-phosphate 3-phosphatidyltransferase, mitochondrial (Pgs1, Q8BHF7); CDP-diacylglycerol--glycerol-3-phosphate 3-phosphatidyltransferase, mitochondrial (Pgs1, Q8R4R7); Phosphatidylglycerophosphatase and protein-tyrosine phosphatase 1 (Ptpmt1, Q66GT5); Phosphatidylglycerophosphatase and protein-tyrosine phosphatase 1 (Ptpmt1, Q9D622); Glycerol-3-phosphate acyltransferase; Cardiolipin synthase

Genes in the diagram
Gpam, Crls1

Metabolites
CDP-DG(18:1(9Z)/16:1(9Z)); CDP-DG(18:1(9Z)/22:5(4Z,7Z,10Z,13Z,16Z)); Coenzyme A; Cytidine monophosphate; Cytidine triphosphate; Dihydroxyacetone phosphate; Glycerol 3-phosphate; Hydrogen Ion; LysoPA(18:1(9Z)/0:0); NAD; NADH; Oleoyl-CoA; Osbondoyl-CoA; PA(18:1(9Z)/22:5(4Z,7Z,10Z,13Z,16Z)); PG(16:0/16:0); PGP(18:1(9Z)/22:5(4Z,7Z,10Z,13Z,16Z)); Phosphate; Pyrophosphate; Water

Reactions among these elements
1. Dihydroxyacetone phosphate + NADH => Glycerol 3-phosphate + NAD; catalysed by Glycerol-3-phosphate dehydrogenase [NAD(+)], cytoplasmic (Gpd1)
2. Oleoyl-CoA + Glycerol 3-phosphate => Coenzyme A + LysoPA(18:1(9Z)/0:0); catalysed by Glycerol-3-phosphate acyltransferase (Gpam), glycerol-3-phosphate acyltransferase
3. LysoPA(18:1(9Z)/0:0) + Osbondoyl-CoA => PA(18:1(9Z)/22:5(4Z,7Z,10Z,13Z,16Z)) + Coenzyme A; catalysed by 1-Acyl-sn-glycerol-3-phosphate acyltransferase epsilon (Agpat5)
4. Cytidine triphosphate + PA(18:1(9Z)/22:5(4Z,7Z,10Z,13Z,16Z)) => Pyrophosphate + CDP-DG(18:1(9Z)/22:5(4Z,7Z,10Z,13Z,16Z)); catalysed by Phosphatidate cytidylyltransferase 2 (Cds2)
5. CDP-DG(18:1(9Z)/22:5(4Z,7Z,10Z,13Z,16Z)) + Glycerol 3-phosphate => PGP(18:1(9Z)/22:5(4Z,7Z,10Z,13Z,16Z)) + Cytidine monophosphate; catalysed by CDP-diacylglycerol--glycerol-3-phosphate 3-phosphatidyltransferase, mitochondrial (Pgs1)

References
PMID 3027100, PMID 3755721, PMID 3015943, PMID 1721057, PMID 16682971, PMID 16141072